Amino Acid Metabolism in Marvinbryantia formatexigens DSM 14469
Subsystem of EMBL GEMs Marvinbryantia formatexigens DSM 14469, a genome-scale metabolic model of Marvinbryantia formatexigens DSM 14469. It holds 4 reactions and 1 gene.
The model file names no subsystems; reactions are grouped by the subsystem or pathway that their identifiers have in BiGG, VMH, KEGG or MetaCyc, so a group may be only a fragment of its pathway.

reaction | equation | compartment | EC | gene rule | PMID
Phenylacetate-CoA ligase (indoleacetate) | ATP + CoA + Indole 3 acetate => AMP + Diphosphate + S-2-(indol-3-yl)acetyl-CoA | cytosol | - | - | -
Pyridoxal-5-phosphate synthase | Glyceraldehyde 3-phosphate + L-Glutamine + Alpha-D-Ribose 5-phosphate => L-Glutamate + H+ + 3 H2O + Phosphate + Pyridoxal 5'-phosphate | cytosol | - | - | -
Ornithine transacetylase | N2-Acetyl-L-ornithine + L-Glutamate <=> N-Acetyl-L-glutamate + Ornithine | cytosol | 2.3.1.35 | WP_006862559.1 | -
Phosphoserine:homoserine phosphotransferase | L-Homoserine + O-Phospho-L-serine => O-Phospho-L-homoserine + L-Serine | cytosol | - | - | -